One subsystem of KBase model GCF_000157355.2, a genome-scale metabolic model of Enterococcus casseliflavus EC20: 19 reactions and 22 genes.
The model file names no subsystems; reactions are grouped by the subsystem or pathway that their identifiers have in BiGG, VMH, KEGG or MetaCyc, so a group may be only a fragment of its pathway.

1. beta-D-Glucose:NAD+ 1-oxoreductase, EC 1.1.1.118, 1.1.1.47
   NAD + beta-D-Glucose ⇌ NADH + H+ + Gluconolactone  (cytosol)
   Genes: ECBG_RS15840

2. beta-D-Glucose:NADP+ 1-oxoreductase, EC 1.1.1.119, 1.1.1.47
   NADP + beta-D-Glucose ⇌ NADPH + H+ + Gluconolactone  (cytosol)
   Genes: ECBG_RS15840

3. ATP:D-ribose 5-phosphotransferase, EC 2.7.1.15
   ATP + D-Ribose ⇌ ADP + H+ + ribose-5-phosphate  (cytosol)
   Genes: ECBG_RS12685

4. D-ribose-5-phosphate aldose-ketose-isomerase, EC 5.3.1.6
   ribose-5-phosphate ⇌ D-Ribulose5-phosphate  (cytosol)
   Genes: ECBG_RS01135

5. D-Ribulose-5-phosphate 3-epimerase, EC 5.1.3.1
   D-Ribulose5-phosphate ⇌ D-Xylulose5-phosphate  (cytosol)
   Genes: ECBG_RS12205 and ECBG_RS15685

6. D-Xylulose 5-phosphate D-glyceraldehyde-3-phosphate-lyase (adding phosphate; acetyl-phosphate-forming), EC 4.1.2.22, 4.1.2.9
   Phosphate + D-Xylulose5-phosphate → H2O + Glyceraldehyde3-phosphate + Acetylphosphate  (cytosol)
   Genes: ECBG_RS01990

7. 2-dehydro-3-deoxy-D-gluconate-6-phosphate D-glyceraldehyde-3-phosphate-lyase, EC 4.1.2.-, 4.1.2.14
   2-Keto-3-deoxy-6-phosphogluconate ⇌ Pyruvate + Glyceraldehyde3-phosphate  (cytosol)
   Genes: ECBG_RS09445

8. sedoheptulose-7-phosphate:D-glyceraldehyde-3-phosphate glyceronetransferase, EC 2.2.1.2
   Glyceraldehyde3-phosphate + Sedoheptulose7-phosphate ⇌ D-fructose-6-phosphate + D-Erythrose4-phosphate  (cytosol)
   Genes: ECBG_RS13145

9. 2-deoxy-D-ribose-5-phosphate acetaldehyde-lyase (D-glyceraldehyde-3-phosphate-forming), EC 4.1.2.4
   deoxyribose-5-phosphate ⇌ Acetaldehyde + Glyceraldehyde3-phosphate  (cytosol)
   Genes: ECBG_RS14215 and ECBG_RS01070

10. Sedoheptulose-7-phosphate:D-glyceraldehyde-3-phosphate glycolaldehyde transferase, EC 2.2.1.1
   Glyceraldehyde3-phosphate + Sedoheptulose7-phosphate ⇌ ribose-5-phosphate + D-Xylulose5-phosphate  (cytosol)
   Genes: ECBG_RS08240 or ECBG_RS02680 or ECBG_RS02675

11. ATP:D-ribose-5-phosphate diphosphotransferase, EC 2.7.6.1
   ATP + ribose-5-phosphate ⇌ AMP + H+ + PRPP  (cytosol)
   Genes: ECBG_RS15555 and ECBG_RS14065

12. D-Ribose 1,5-phosphomutase, EC 5.4.2.2, 5.4.2.7
   Ribose 1-phosphate ⇌ ribose-5-phosphate  (cytosol)
   Genes: ECBG_RS01100

13. ATP:2-dehydro-3-deoxy-D-gluconate 6-phosphotransferase, EC 2.7.1.178, 2.7.1.45
   ATP + 2-keto-3-deoxygluconate ⇌ ADP + H+ + 2-Keto-3-deoxy-6-phosphogluconate  (cytosol)
   Genes: ECBG_RS09440

14. 2-Deoxy-D-ribose 1-phosphate 1,5-phosphomutase, EC 5.4.2.7
   deoxyribose-1-phosphate ⇌ deoxyribose-5-phosphate  (cytosol)
   Genes: ECBG_RS01100

15. Deoxyribokinase, EC 2.7.1.15
   ADP + H+ + deoxyribose-5-phosphate ⇌ ATP + Thyminose  (cytosol)
   Genes: ECBG_RS12685

16. ATP:D-Gluconate 6-phosphotransferase, EC 2.7.1.12
   ATP + GLCN ⇌ ADP + H+ + 6-Phospho-D-gluconate  (cytosol)
   Genes: ECBG_RS09460 and ECBG_RS03535

17. 6-Phospho-D-gluconate:NADP+ 2-oxidoreductase (decarboxylating), EC 1.1.1.351, 1.1.1.44
   NADP + 6-Phospho-D-gluconate → NADPH + CO2 + D-Ribulose5-phosphate  (cytosol)
   Genes: ECBG_RS11090

18. beta-D-Glucose-6-phosphate:NADP+ 1-oxoreductase, EC 1.1.1.49
   NADP + beta-D-Glucose 6-phosphate ⇌ NADPH + H+ + 6-phospho-D-glucono-1-5-lactone  (cytosol)
   Genes: ECBG_RS11555

19. 6-Phospho-D-glucono-1,5-lactone lactonohydrolase, EC 3.1.1.31
   H2O + 6-phospho-D-glucono-1-5-lactone → H+ + 6-Phospho-D-gluconate  (cytosol)
   Genes: ECBG_RS13635

Genes: ECBG_RS15840, ECBG_RS09445, ECBG_RS01135, ECBG_RS12685, ECBG_RS09440, ECBG_RS12205, ECBG_RS15685, ECBG_RS13635, ECBG_RS13145, ECBG_RS01100, ECBG_RS14215, ECBG_RS01070, ECBG_RS15555, ECBG_RS14065, ECBG_RS11090, ECBG_RS01990, ECBG_RS08240, ECBG_RS02680, ECBG_RS02675, ECBG_RS09460, ECBG_RS03535, ECBG_RS11555

Subsystem: Pentose phosphate pathway